Peptidoglycan biosynthesis in Acinetobacter baumannii strain 1096996.4
Subsystem of iCN718 strain model 1096996.4, a genome-scale metabolic model of Acinetobacter baumannii strain 1096996.4. It holds 11 reactions and 9 genes.

reaction | equation | compartment | EC | gene rule | PMID
UAMAS: UDP-N-acetylmuramoyl-L-alanine synthetase | L-Alanine + ATP C10H12N5O13P3 + UDP-N-acetylmuramate → ADP C10H12N5O10P2 + H+ + Phosphate + UDP-N-acetylmuramoyl-L-alanine | cytosol | 6.3.2.8 | ABAYE0149 | -
UAMAGS: UDP-N-acetylmuramoyl-L-alanyl-D-glutamate synthetase | ATP C10H12N5O13P3 + D-Glutamate + UDP-N-acetylmuramoyl-L-alanine → ADP C10H12N5O10P2 + H+ + Phosphate + UDP-N-acetylmuramoyl-L-alanyl-D-glutamate | cytosol | 6.3.2.9 | ABAYE3524 | -
UAAGDS: UDP-N-acetylmuramoyl-L-alanyl-D-glutamyl-meso-2,6-diaminopimelate synthetase | Meso-2,6-Diaminoheptanedioate + ATP C10H12N5O13P3 + UDP-N-acetylmuramoyl-L-alanyl-D-glutamate → ADP C10H12N5O10P2 + H+ + Phosphate + UDP-N-acetylmuramoyl-L-alanyl-D-gamma-glutamyl-meso-2,6-diaminopimelate | cytosol | 6.3.2.13 | ABAYE0283 | -
UGMDDS: UDP-N-acetylmuramoyl-L-alanyl-D-glutamyl-meso-2,6-diaminopimeloyl-D-alanyl-D-alanine synthetase | D-Alanyl-D-alanine + ATP C10H12N5O13P3 + UDP-N-acetylmuramoyl-L-alanyl-D-gamma-glutamyl-meso-2,6-diaminopimelate → ADP C10H12N5O10P2 + H+ + Phosphate + UDP-N-acetylmuramoyl-L-alanyl-D-glutamyl-meso-2,6-diaminopimeloyl-D-alanyl-D-alanine | cytosol | 6.3.2.10 | ABAYE0284 | -
PAPPT3: Phospho-N-acetylmuramoyl-pentapeptide-transferase (meso-2,6-diaminopimelate) | Undecaprenyl phosphate + UDP-N-acetylmuramoyl-L-alanyl-D-glutamyl-meso-2,6-diaminopimeloyl-D-alanyl-D-alanine → Undecaprenyl-diphospho-N-acetylmuramoyl-L-alanyl-D-glutamyl-meso-2,6-diaminopimeloyl-D-alanyl-D-alanine + UMP C9H11N2O9P | cytosol | 2.7.8.13 | ABAYE0285 | -
UAGPT3: UDP-N-acetylglucosamine-N-acetylmuramyl-(pentapeptide)pyrophosphoryl-undecaprenol N-acetylglucosamine transferase | UDP-N-acetyl-D-glucosamine + Undecaprenyl-diphospho-N-acetylmuramoyl-L-alanyl-D-glutamyl-meso-2,6-diaminopimeloyl-D-alanyl-D-alanine → H+ + Undecaprenyl-diphospho-N-acetylmuramoyl-(N-acetylglucosamine)-L-ala-D-glu-meso-2,6-diaminopimeloyl-D-ala-D-ala + UDP C9H11N2O12P2 | cytosol | 2.4.1.227 | ABAYE0148 | -
GLNSP3 | ATP C10H12N5O13P3 + Ammonium + Undecaprenyl-diphospho-N-acetylmuramoyl-(N-acetylglucosamine)-L-ala-D-glu-meso-2,6-diaminopimeloyl-D-ala-D-ala → ADP C10H12N5O10P2 + H+ + Phosphate + Undecaprenyl-diphospho-N-acetylmuramoyl-(N-acetylglucosamine)-L-alanyl-D-glutaminyl-meso-2,6-diaminopimeloyl-D-alanyl-D-alanine | cytosol | 6.3.1.2 | ABAYE1126 or ABAYE1425 | -
PPEPTIDO | Undecaprenyl-diphospho-N-acetylmuramoyl-(N-acetylglucosamine)-L-alanyl-D-glutaminyl-meso-2,6-diaminopimeloyl-D-alanyl-D-alanine → Ppeptido + Undecaprenyl diphosphate | cytosol | - | - | -
PEPTIDO | D-Alanine [cytosol] + Ppeptido [cytosol] → 0.8 D-Alanine [extracellular space] + 0.9208 Peptido [cytosol] | several | - | - | -
UDCPDP: Undecaprenyl-diphosphatase | H2O + Undecaprenyl diphosphate → H+ + Phosphate + Undecaprenyl phosphate | cytosol | - | ABAYE0716 | -
LADMA6 | 5 Glycine + Undecaprenyl-diphospho-N-acetylmuramoyl-L-alanyl-D-glutamyl-meso-2,6-diaminopimeloyl-D-alanyl-D-alanine → Undecaprenyl-diphospho-N-acetylmuramoyl-(N-acetylglucosamine)-L-alanyl-D-glutaminyl-meso-2,6-diaminopimeloyl-D-alanyl-D-alanine | cytosol | - | - | -